Path2Models BMID000000140862: Biotin metabolism
Organism: Helicobacter pylori (strain B38)
17 reactions and 13 genes.
The model assigns no subsystems; reactions are grouped by the KEGG pathway of their KEGG reaction, so a group may be only a fragment of its pathway. Arrows are two-way because the pipeline did not curate directions.

- H(+) + AMP + Holo-[carboxylase] <-> biotinyl-5'-AMP + Apo-[carboxylase] in the intracellular. Biotinyl-5'-AMP:apo-[carboxylase] ligase (AMP-forming) (EC 6.3.4.10, 6.3.4.11, 6.3.4.15, 6.3.4.9), encoded by HELPY_1112.
- H(+) + ATP + biotin <-> diphosphate(3-) + biotinyl-5'-AMP in the intracellular. biotin:CoA ligase (AMP-forming) (EC 6.2.1.11, 6.3.4.10, 6.3.4.11, 6.3.4.15, 6.3.4.9), encoded by HELPY_1112.
- diphosphate(3-) + AMP + pimeloyl-CoA(5-) <-> CoA + pimelate(2-) + ATP in the intracellular. 6-Carboxyhyxanoate:CoA ligase (AMP-forming) (EC 6.2.1.14), no gene assigned.
- 3 H(+) + dethiobiotin(1-) + ADP + phosphate <-> 7,8-diaminononanoate cation + CO(2) + ATP in the intracellular. 7,8-Diaminononanoate:carbon-dioxide cyclo-ligase (EC 6.3.3.3), encoded by HELPY_0027 or MetaCyc_GJAG_32_MONOMER.
- H(+) + L-alanine zwitterion + pimeloyl-CoA(5-) <-> 8-amino-7-oxononanoic acid zwitterion + CoA + CO(2) in the intracellular. 6-Carboxyhexanoyl-CoA:L-alanine C-carboxyhexanoyltransferase (decarboxylating) (EC 2.3.1.47), encoded by HELPY_0774 or MetaCyc_GJAG_761_MONOMER.
- 8-amino-7-oxononanoic acid zwitterion + S-adenosyl-L-methionine <-> 7,8-diaminononanoate cation + S-adenosyl-4-methylthio-2-oxobutanoate in the intracellular. S-Adenosyl-L-methionine:8-amino-7-oxononanoate aminotransferase (EC 2.6.1.62), encoded by HELPY_0963 or MetaCyc_GJAG_949_MONOMER.
- 8-amino-7-oxononanoic acid zwitterion + CO(2) + holo-[acyl-carrier protein] <-> Pimelyl-[acyl-carrier protein] + L-alanine zwitterion in the intracellular. RXN-11484.c (EC 2.3.1.47), encoded by HELPY_0774.
- CO(2) + holo-[acyl-carrier protein] + 3-Ketopimeloyl-[acp] methyl ester <-> carboxyacetyl-[acyl-carrier protein] + Glutaryl-[acp] methyl ester in the intracellular. glutaryl-[acp]-methyl-ester:malonyl-[acyl-carrier protein] C-acyltransferase (decarboxylating) (EC 2.3.1.179, 2.3.1.41), encoded by HELPY_0818.
- H(+) + NADPH + Enoylglutaryl-[acp] methyl ester <-> NADP(+) + Glutaryl-[acp] methyl ester in the intracellular. glutaryl-[acp]-methyl-ester:NADP+ oxidoreductase (EC 1.3.1.10), encoded by HELPY_0198.
- H(+) + NADPH + 3-Ketoglutaryl-[acp] methyl ester <-> NADP(+) + 3-Hydroxyglutaryl-[acp] methyl ester in the intracellular. 3-hydroxyglutaryl-[acp]-methyl-ester:NADP+ oxidoreductase (EC 1.1.1.100), encoded by HELPY_0816.
- H2O + Enoylglutaryl-[acp] methyl ester <-> 3-Hydroxyglutaryl-[acp] methyl ester in the intracellular. 3-hydroxyglutaryl-[acp]-methyl-ester hydro-lyase (EC 4.2.1.59), encoded by HELPY_1363.
- H(+) + NADPH + 3-Ketopimeloyl-[acp] methyl ester <-> NADP(+) + 3-Hydroxypimeloyl-[acp] methyl ester in the intracellular. 3-hydroxypimeloyl-[acp]-methyl-ester:NADP+ oxidoreductase (EC 1.1.1.100), encoded by HELPY_0816.
- H2O + Enoylpimeloyl-[acp] methyl ester <-> 3-Hydroxypimeloyl-[acp] methyl ester in the intracellular. 3-hydroxypimeloyl-[acp]-methyl-ester hydro-lyase (EC 4.2.1.59), encoded by HELPY_1363.
- H(+) + NADPH + Enoylpimeloyl-[acp] methyl ester <-> Pimelyl-[acyl-carrier protein] methyl ester + NADP(+) in the intracellular. pimelyl-[acyl-carrier protein]-methyl-ester:NADP+ oxidoreductase (EC 1.3.1.10), encoded by HELPY_0198.
- H(+) + S-adenosyl-L-homocysteine + Malonyl-[acp] methyl ester <-> S-adenosyl-L-methionine + carboxyacetyl-[acyl-carrier protein] in the intracellular. S-adenosyl-L-methionine:malonyl-CoA O-methyltransferase (EC 2.1.1.197), encoded by HELPY_1230.
- 2 H(+) + dethiobiotin(1-) + 2 S-adenosyl-L-methionine + 2 e(-) + a sulfur acceptor <-> biotin + 2 5'-deoxyadenosine + 2 L-methionine zwitterion in the intracellular. dethiobiotin:sulfur sulfurtransferase (EC 2.8.1.6), encoded by HELPY_1372.
- CO(2) + holo-[acyl-carrier protein] + 3-Ketoglutaryl-[acp] methyl ester <-> carboxyacetyl-[acyl-carrier protein] + Malonyl-[acp] methyl ester in the intracellular. malonyl-[acyl-carrier protein]-methyl-ester:malonyl-[acyl-carrier protein] C-acyltransferase (EC 2.3.1.179, 2.3.1.41), encoded by HELPY_0818.

Genes: HELPY_1112, HELPY_1372, HELPY_0027, MetaCyc_GJAG_32_MONOMER, HELPY_0963, MetaCyc_GJAG_949_MONOMER, HELPY_0774, MetaCyc_GJAG_761_MONOMER, HELPY_1230, HELPY_0816, HELPY_1363, HELPY_0198, HELPY_0818